One subsystem of iCTH775 (maranasgroup/iCTH669), a genome-scale metabolic model of an organism or community that the file does not name: 8 reactions and 15 genes.
The model file names no subsystems; reactions are grouped by the subsystem or pathway that their identifiers have in BiGG, VMH, KEGG or MetaCyc, so a group may be only a fragment of its pathway.

reaction | equation | compartment | EC | gene rule | PMID
L asparagine reversible transport via abc system | L Asparagine e [extracellular space] + ATP_c [cytosol] + H2O_c [cytosol] <-> L Asparagine c [cytosol] + H plus c [cytosol] + Phosphate_c [cytosol] + ADP_c [cytosol] | several | - | CLO1313_RS04075_CDS_1 [CLO1313_RS04075] and CLO1313_RS04085_CDS_1 [CLO1313_RS04085] and CLO1313_RS15005_CDS_1 [CLO1313_RS15005] and CLO1313_RS15010_CDS_1 [CLO1313_RS15010] | -
L glycine reversible transport via abc system | Glycine_e [extracellular space] + ATP_c [cytosol] + H2O_c [cytosol] <-> Glycine_c [cytosol] + Phosphate_c [cytosol] + ADP_c [cytosol] + H plus c [cytosol] | several | - | CLO1313_RS07445_CDS_1 [CLO1313_RS07445] and CLO1313_RS07450_CDS_1 [CLO1313_RS07450] and CLO1313_RS07455_CDS_1 [CLO1313_RS07455] | -
polar amino acid transport system via abc system (threonine) | ATP_c [cytosol] + H2O_c [cytosol] + L Threonine e [extracellular space] <-> ADP_c [cytosol] + H plus c [cytosol] + L Threonine c [cytosol] + Phosphate_c [cytosol] | several | 7.4.2.1 | GenBank_diguanylate_cyclase/phosphodiesterase_with_PAS/PAC_sensors and GenBank_ABC_transporter_related_protein_1456 and GenBank_polar_amino_acid_ABC_transporter_inner_membrane_subunit_1457 and GenBank_extracellular_solute__binding_protein_family_3_1458 and GenBank_extracellular_solute__binding_protein_family_3_2982 | -
polar amino acid transport system via abc system (tyrosine) | ATP_c [cytosol] + H2O_c [cytosol] + L Tyrosine e [extracellular space] <-> ADP_c [cytosol] + H plus c [cytosol] + L Tyrosine c [cytosol] + Phosphate_c [cytosol] | several | 7.4.2.1 | GenBank_diguanylate_cyclase/phosphodiesterase_with_PAS/PAC_sensors and GenBank_ABC_transporter_related_protein_1456 and GenBank_polar_amino_acid_ABC_transporter_inner_membrane_subunit_1457 and GenBank_extracellular_solute__binding_protein_family_3_1458 and GenBank_extracellular_solute__binding_protein_family_3_2982 | -
polar amino acid transport system via abc system (serine) | ATP_c [cytosol] + H2O_c [cytosol] + L Serine e [extracellular space] <-> ADP_c [cytosol] + H plus c [cytosol] + L Serine c [cytosol] + Phosphate_c [cytosol] | several | 7.4.2.1 | GenBank_diguanylate_cyclase/phosphodiesterase_with_PAS/PAC_sensors and GenBank_ABC_transporter_related_protein_1456 and GenBank_polar_amino_acid_ABC_transporter_inner_membrane_subunit_1457 and GenBank_extracellular_solute__binding_protein_family_3_1458 and GenBank_extracellular_solute__binding_protein_family_3_2982 | -
polar amino acid transport system via abc system (tryptophan) | ATP_c [cytosol] + H2O_c [cytosol] + L Tryptophan e [extracellular space] <-> ADP_c [cytosol] + H plus c [cytosol] + L Tryptophan c [cytosol] + Phosphate_c [cytosol] | several | 7.4.2.1 | GenBank_diguanylate_cyclase/phosphodiesterase_with_PAS/PAC_sensors and GenBank_ABC_transporter_related_protein_1456 and GenBank_polar_amino_acid_ABC_transporter_inner_membrane_subunit_1457 and GenBank_extracellular_solute__binding_protein_family_3_1458 and GenBank_extracellular_solute__binding_protein_family_3_2982 | -
arginine/lysine/histidine transporter system via abc system (arginine) | ATP_c [cytosol] + H2O_c [cytosol] + L Arginine e [extracellular space] <-> ADP_c [cytosol] + H plus c [cytosol] + L Arginine c [cytosol] + Phosphate_c [cytosol] | several | 7.4.2.1 | GenBank_extracellular_solute__binding_protein_family_3_2278 and GenBank_polar_amino_acid_ABC_transporter_inner_membrane_subunit_2279 and GenBank_ABC_transporter_related_protein_2280 | -
arginine/lysine/histidine transporter system via abc system (lysine) | ATP_c [cytosol] + H2O_c [cytosol] + L Lysine e [extracellular space] <-> ADP_c [cytosol] + H plus c [cytosol] + L Lysine c [cytosol] + Phosphate_c [cytosol] | several | 7.4.2.1 | GenBank_extracellular_solute__binding_protein_family_3_2278 and GenBank_polar_amino_acid_ABC_transporter_inner_membrane_subunit_2279 and GenBank_ABC_transporter_related_protein_2280 | -

Genes: CLO1313_RS04075_CDS_1, CLO1313_RS04085_CDS_1, CLO1313_RS15005_CDS_1, CLO1313_RS15010_CDS_1, CLO1313_RS07445_CDS_1, CLO1313_RS07450_CDS_1, CLO1313_RS07455_CDS_1, GenBank_diguanylate_cyclase/phosphodiesterase_with_PAS/PAC_sensors, GenBank_ABC_transporter_related_protein_1456, GenBank_polar_amino_acid_ABC_transporter_inner_membrane_subunit_1457, GenBank_extracellular_solute__binding_protein_family_3_1458, GenBank_extracellular_solute__binding_protein_family_3_2982, GenBank_extracellular_solute__binding_protein_family_3_2278, GenBank_polar_amino_acid_ABC_transporter_inner_membrane_subunit_2279, GenBank_ABC_transporter_related_protein_2280

Subsystem: ATP-driven transport